2828363.26 (emmamglass/ProbioticsAndWomensHealth): genome-scale metabolic model of Corynebacterium kroppenstedtii
File 2828363.26.sbml in the GitHub repository emmamglass/ProbioticsAndWomensHealth.

The model has 1043 reactions, 1106 metabolites and 764 genes. Metabolites by compartment: cytosol 1058, extracellular 48.
The model file names no subsystems; reactions are grouped by the subsystem or pathway that their identifiers have in BiGG, VMH, KEGG or MetaCyc, so a group may be only a fragment of its pathway.

Subsystems (reactions, genes):
- Reactions with no subsystem: 88, 86
- Purine metabolism: 75, 80
- Pyrimidine metabolism: 59, 48
- Exchange and demand reactions: 49, 0
- Porphyrin and chlorophyll metabolism: 44, 51
- Transport: 41, 0
- Glycolysis / Gluconeogenesis: 29, 39
- Cysteine and methionine metabolism: 26, 29
- Arginine and proline metabolism: 26, 25
- Glycine, serine and threonine metabolism: 25, 30
- Alanine, aspartate and glutamate metabolism: 18, 26
- Phenylalanine, tyrosine and tryptophan biosynthesis: 18, 25
- Valine, leucine and isoleucine biosynthesis: 17, 10
- Ubiquinone and other terpenoid-quinone biosynthesis: 17, 18
- One carbon pool by folate: 15, 13
- Glycerophospholipid metabolism: 15, 18
- Pentose phosphate pathway: 14, 16
- Fatty acid elongation: 14, 9
- Nicotinate and nicotinamide metabolism: 14, 15
- Valine, leucine and isoleucine degradation: 13, 16
- Amino sugar and nucleotide sugar metabolism: 13, 10
- Pantothenate and CoA biosynthesis: 13, 11
- Starch and sucrose metabolism: 13, 18
- Terpenoid backbone biosynthesis: 13, 11
- Pyruvate metabolism: 12, 17
- Folate biosynthesis: 12, 12
- Citrate cycle (TCA cycle): 12, 14
- Phenylalanine metabolism: 11, 23
- Riboflavin metabolism: 11, 12
- Fatty Acid Degradation: 10, 16
- Fructose and mannose metabolism: 10, 14
- Lysine biosynthesis: 10, 19
- Histidine metabolism: 10, 11
- Fatty acid biosynthesis: 9, 9
- Drug metabolism - other enzymes: 9, 11
- Glyoxylate and dicarboxylate metabolism: 8, 17
- Glycerolipid metabolism: 8, 17
- Galactose metabolism: 8, 9
- Streptomycin biosynthesis: 8, 12
- Limonene and pinene degradation: 7, 8
- Carotenoid biosynthesis: 7, 2
- Propanoate metabolism: 7, 9
- Thiamine metabolism: 7, 7
- Steroid biosynthesis: 7, 1
- Glutathione metabolism: 6, 5
- Benzoate degradation: 6, 7
- Selenocompound metabolism: 6, 19
- Sulfur metabolism: 6, 13
- Biotin metabolism: 6, 8
- Chlorocyclohexane and chlorobenzene degradation: 6, 2
- Peptidoglycan biosynthesis: 6, 11
- Tryptophan metabolism: 6, 7
- Glucosinolate biosynthesis: 6, 1
- beta-Alanine metabolism: 5, 11
- Pentose and glucuronate interconversions: 5, 4
- Steroid hormone biosynthesis: 5, 3
- Nitrogen metabolism: 5, 8
- Methane metabolism: 5, 5
- Butanoate metabolism: 5, 2
- Chloroalkane and chloroalkene degradation: 5, 5
- Tyrosine metabolism: 4, 3
- D-Glutamine and D-glutamate metabolism: 4, 7
- Vitamin B6 metabolism: 4, 3
- Biosynthesis of unsaturated fatty acids: 3, 3
- fatty acid beta-oxidation II (peroxisome): 3, 5
- Aminobenzoate degradation: 3, 5
- Lysine degradation: 3, 5
- D-Alanine metabolism: 3, 6
- Lipoic acid metabolism: 3, 3
- Taurine and hypotaurine metabolism: 3, 3
- Drug metabolism - cytochrome P450: 3, 1
- Carbon fixation in photosynthetic organisms: 2, 2
- Geraniol degradation: 2, 4
- molybdenum cofactor biosynthesis: 2, 5
- Sphingolipid metabolism: 2, 2
- Inositol phosphate metabolism: 2, 2
- Synthesis and degradation of ketone bodies: 2, 2
- Cyanoamino acid metabolism: 2, 3
- Phenylpropanoid biosynthesis: 2, 4
- Biosynthesis of siderophore group nonribosomal peptides: 2, 3
- Aminoacyl-tRNA biosynthesis: 2, 3
- Ether lipid metabolism: 2, 2
- N-Glycan biosynthesis: 2, 3
- Arachidonic acid metabolism: 2, 1
- Tropane, piperidine and pyridine alkaloid biosynthesis: 2, 1
- Lipopolysaccharide biosynthesis: 2, 2
- Fluorobenzoate degradation: 2, 1
- Toluene degradation: 2, 1
- Naphthalene degradation: 2, 1
- pyruvate fermentation to acetate and lactate I: 1, 8
- superpathway of cytosolic glycolysis (plants), pyruvate dehydrogenase and TCA cycle: 1, 6
- Clavulanic acid biosynthesis: 1, 1
- Biosynthesis of ansamycins: 1, 1
- unsaturated, even numbered fatty acid beta-oxidation: 1, 4
- Bisphenol degradation: 1, 1
- Phosphonate and phosphinate metabolism: 1, 1
- Steroid degradation: 1, 1
- superpathway of seleno-compound metabolism: 1, 1
- methanol oxidation to carbon dioxide: 1, 2
- beta-alanine biosynthesis II: 1, 1
- Styrene degradation: 1, 3
- Caprolactam degradation: 1, 1
- cyanate degradation: 1, 2
- Biosynthesis of 12-, 14- and 16-membered macrolides: 1, 1
- Biosynthesis of type II polyketide products: 1, 1
- Ascorbate and aldarate metabolism: 1, 1
- Carbon fixation pathways in prokaryotes: 1, 2
- acetyl-CoA fermentation to butanoate II: 1, 1
- glycerol degradation V: 1, 5
- Metabolism of xenobiotics by cytochrome P450: 1, 1
- Retinol metabolism: 1, 1
- phenazine-1-carboxylate biosynthesis: 1, 1
- enterobacterial common antigen biosynthesis: 1, 1
- Butirosin and neomycin biosynthesis: 1, 1
- iron reduction and absorption: 1, 0
- L-lysine biosynthesis I: 1, 0
- L-methionine biosynthesis IV (archaea): 1, 0
- L-proline biosynthesis II (from arginine): 1, 0
- nitrogen fixation I (ferredoxin): 1, 0

Biomass reaction Biomass Reaction: 0.4 Protein biosynthesis + 0.15 RNA transcription + 0.05 DNA replication + 0.05 Lipid + 0.2 Cofactor Pool + 20 H2O + 20 ATP => Biomass + 20 ADP + 20 Phosphate